Others in Salmonella enterica subsp enterica serovar Newport str CVM 19567
Subsystem of AGORA2 Salmonella enterica subsp enterica serovar Newport str CVM 19567, a genome-scale metabolic model of Salmonella enterica subsp enterica serovar Newport str CVM 19567, version 2.01. It holds 7 reactions and 10 genes.

reaction | equation | compartment | EC | gene rule | PMID
CRNCDH: Carnityl-CoA dehydratse | L-Carnitinyl-CoA ⇌ crotonobetainyl-CoA + H2O | cytosol | 4.2.1.149 | WP_000004385.1 or SEEN567_RS25960 | -
DHBS: 2,3-dihydroxybenzoate adenylate synthase | 2,3-Dihydroxybenzoate + ATP + H+ → (2,3-Dihydroxybenzoyl)adenylate + Diphosphate | cytosol | 2.7.7.58 | SEEN567_RS40255 | -
PARGIH: Protein arginine iminohydrolase | L-Arginyl-Protein + H2O + H+ ⇌ Ammonium + Protein L-citrulline | cytosol | - | SEEN567_RS40625 | -
PRODTHLOX: NADPH protein-disulfide oxidoreductase | NADP+ + Protein dithiol ⇌ H+ + NADPH + Protein disulfide | cytosol | - | SEEN567_RS24380 | -
TCBO: Tricarballylate oxidase | Ubiquinone-8 + Tricarballylate → cis-Aconitate + Ubiquinol-8 | cytosol | - | SEEN567_RS29330 and SEEN567_RS29335 | -
TPRDPCOAS: triphosphoribosyl-dephospho-CoA synthase | ATP + Dephospho-CoA + H+ ⇌ Adenine + 2-(5-triphosphoribosyl)-3-dephospho-CoA | cytosol | - | SEEN567_RS42545 or WP_000706208.1 | -
TRDOXOX: Peptide-methionine thioredoxin-disulfide S-oxidoreductase | H2O + Peptide-L-methionine + Oxidized thioredoxin ⇌ Peptide-L-methionine (R)-S-oxide + Reduced thioredoxin | cytosol | - | SEEN567_RS35725 | -